iSynCJ816 (hongzhonglu/AlphaGEM): Oxidative Phosphorylation
Organism: an organism or community that the file does not name
10 reactions and 24 genes.
The model file names no subsystems; reactions are grouped by the subsystem or pathway that their identifiers have in BiGG, VMH, KEGG or MetaCyc, so a group may be only a fragment of its pathway.

reaction | equation | compartment | EC | gene rule | PMID
NDH2_syn: NADH dehydrogenase 2 (plastoquinone-8) (tilacoide) | H+ [cytosol] + Nicotinamide adenine dinucleotide - reduced [cytosol] + Plastoquinone [thylakoid] → Nicotinamide adenine dinucleotide [cytosol] + Plastoquinol [thylakoid] | several | - | SGL_RS17540 or SGL_RS08135 or SGL_RS08115 | -
ATPS4rpp_1: ATP synthase (four protons for one ATP) (periplasm) | 3 ADP C10H12N5O10P2 [cytosol] + 14 H+ [periplasm] + 3 Phosphate [cytosol] → 3 ATP C10H12N5O13P3 [cytosol] + 3 H2O [cytosol] + 11 H+ [cytosol] | several | - | SGL_RS02705 and SGL_RS02670 and SGL_RS02690 and SGL_RS02700 and atpE [SGL_RS02695] and SGL_RS02685 and SGL_RS02680 and atpA [SGL_RS02675] and atpD [SGL_RS09705] and SGL_RS09710 | -
SUCDu_syn: Succinate dehydrogenase (tilacoild) | Plastoquinone [thylakoid] + Succinate [cytosol] → Fumarate [cytosol] + Plastoquinol [thylakoid] | several | - | SGL_RS15205 and SGL_RS08045 and SGL_RS06730 | -
rhea_29107_c: NADH dehydrogenase (ubiquinone-8 ) | H+ + Nicotinamide adenine dinucleotide - reduced + Ubiquinone-8 → Nicotinamide adenine dinucleotide + Ubiquinol-8 | cytosol | - | SGL_RS08135 or SGL_RS08115 or SGL_RS17540 or SGL_RS02610 | -
TRDR: Thioredoxin reductase (NADPH) | H+ + Nicotinamide adenine dinucleotide phosphate - reduced + Oxidized thioredoxin → Nicotinamide adenine dinucleotide phosphate + Reduced thioredoxin | cytosol | 1.8.1.9, 1.6.4.5 | SGL_RS18325 | -
PPK2: Polyphosphate kinase | ATP C10H12N5O13P3 + Diphosphate ⇌ ADP C10H12N5O10P2 + Inorganic triphosphate | cytosol | - | ppk1 [SGL_RS15845] | -
PPK: Polyphosphate kinase | ATP C10H12N5O13P3 + Phosphate → ADP C10H12N5O10P2 + Diphosphate | cytosol | - | ppk1 [SGL_RS15845] | -
rhea_11692_c: NAD transhydrogenase | Nicotinamide adenine dinucleotide + Nicotinamide adenine dinucleotide phosphate - reduced → Nicotinamide adenine dinucleotide - reduced + Nicotinamide adenine dinucleotide phosphate | cytosol | 1.6.1.3, 1.6.1.2, 1.6.1.1 | pntA [SGL_RS06815] and SGL_RS06840 | -
rhea_29187_c: Succinate dehydrogenase (irreversible) | Ubiquinone-8 + Succinate → Fumarate + Ubiquinol-8 | cytosol | - | SGL_RS06730 and SGL_RS15205 and SGL_RS08045 | -
NADTRHD: NAD transhydrogenase | Nicotinamide adenine dinucleotide + Nicotinamide adenine dinucleotide phosphate - reduced ⇌ Nicotinamide adenine dinucleotide - reduced + Nicotinamide adenine dinucleotide phosphate | cytosol | 1.6.1.3, 1.6.1.2, 1.6.1.1 | SYNPCC7942_RS08215 and SYNPCC7942_RS08220 and SYNPCC7942_RS08225 | -